One subsystem of mmsyn (BeeAnka/EFMlrs), a genome-scale metabolic model of synthetic bacterium JCVI-Syn3A: 19 reactions and 20 genes.
The model file names no subsystems; reactions are grouped by the subsystem or pathway that their identifiers have in BiGG, VMH, KEGG or MetaCyc, so a group may be only a fragment of its pathway.

- ATP + L-Methionine + TRNA(Met) → AMP + L-methionyl-tRNA(Met) + Diphosphate in the cytosol. Methionyl-tRNA synthetase (EC 6.1.1.10), encoded by MMSYN1_0012.
- 10-formyltetrahydrofolate tri-L-glutamate + L-methionyl-tRNA(Met) → N-formylmethionyl-tRNA(Met) + H+ + tetrahydrofolate tri-L-glutamate in the cytosol. Methionyl-tRNA formyltransferase (EC 2.1.2.9), encoded by MMSYN1_0390.
- ATP + L-Isoleucine + TRNA(Ile) → AMP + L-Isoleucyl-tRNA(Ile) + Diphosphate in the cytosol. Isoleucyl-tRNA synthetase (EC 6.1.1.5), encoded by MMSYN1_0519.
- ATP + TRNA(Val) + L-Valine → AMP + Diphosphate + L-Valyl-tRNA(Val) in the cytosol. Valyl-tRNA synthetase (EC 6.1.1.9), encoded by MMSYN1_0260.
- ATP + L-Leucine + TRNA(Leu) → AMP + L-Leucyl-tRNA(Leu) + Diphosphate in the cytosol. Leucyl-tRNA synthetase (EC 6.1.1.4), encoded by MMSYN1_0634.
- ATP + L-Cysteine + TRNA(Cys) → AMP + L-Cysteinyl-tRNA(Cys) + Diphosphate in the cytosol. Cysteinyl-tRNA synthetase (EC 6.1.1.15, 6.1.1.16), encoded by MMSYN1_0837.
- L-Arginine + ATP + TRNA(Arg) → AMP + L-Arginyl-tRNA(Arg) + Diphosphate in the cytosol. Arginyl-tRNA synthetase (EC 6.1.1.19), encoded by MMSYN1_0535.
- ATP + TRNA(Tyr) + L-Tyrosine → AMP + Diphosphate + L-Tyrosyl-tRNA(Tyr) in the cytosol. Tyrosyl-tRNA synthetase (EC 6.1.1.1), encoded by MMSYN1_0613.
- ATP + TRNA(Trp) + L-Tryptophan → AMP + Diphosphate + L-Tryptophanyl-tRNA(Trp) in the cytosol. Tryptophanyl-tRNA synthetase (EC 6.1.1.2), encoded by MMSYN1_0308.
- ATP + L-Serine + TRNA(Ser) → AMP + Diphosphate + L-Seryl-tRNA(Ser) in the cytosol. Seryl-tRNA synthetase (EC 6.1.1.11), encoded by MMSYN1_0061.
- ATP + L-Threonine + TRNA(Thr) → AMP + Diphosphate + L-Threonyl-tRNA(Thr) in the cytosol. Threonyl-tRNA synthetase (EC 6.1.1.3), encoded by MMSYN1_0222.
- ATP + L-Proline + TRNA(Pro) → AMP + Diphosphate + L-Prolyl-tRNA(Pro) in the cytosol. Prolyl-tRNA synthetase (EC 6.1.1.15), encoded by MMSYN1_0282.
- L-Aspartate + ATP + TRNA(Asp) → AMP + L-Aspartyl-tRNA(Asp) + Diphosphate in the cytosol. Aspartyl-tRNA synthetase (EC 6.1.1.12, 6.1.1.23), encoded by MMSYN1_0287.
- L-Asparagine + ATP + TRNA(Asn) → AMP + L-Asparaginyl-tRNA(Asn) + Diphosphate in the cytosol. Asparaginyl-tRNA synthetase (EC 6.1.1.22), encoded by MMSYN1_0076.
- ATP + L-Lysine + TRNA(Lys) → AMP + L-lysyl-tRNA(Lys) + Diphosphate in the cytosol. Lysyl-tRNA synthetase (EC 6.1.1.6), encoded by MMSYN1_0064.
- ATP + L-Histidine + TRNA(His) → AMP + L-Histidyl-tRNA(His) + Diphosphate in the cytosol. Histidyl-tRNA synthetase (EC 6.1.1.21), encoded by MMSYN1_0288.
- ATP + L-Phenylalanine + TRNA(Phe) → AMP + L-Phenylalanyl-tRNA(Phe) + Diphosphate in the cytosol. Phenylalanyl-tRNA synthetase (EC 6.1.1.20), encoded by MMSYN1_0528 and MMSYN1_0529.
- L-Alanine + ATP + TRNA(Ala) → L-Alanyl-tRNA(Ala) + AMP + Diphosphate in the cytosol. Alanyl-tRNA synthetase (EC 6.1.1.7), encoded by MMSYN1_0163.
- ATP + Glycine + TRNA(Gly) → AMP + Glycyl-tRNA(Gly) + Diphosphate in the cytosol. Glycyl-tRNA synthetase (EC 6.1.1.14), encoded by MMSYN1_0405.

Subsystem: tRNA charging